Gut microbiome atlas model msp_0200: Streptomycin biosynthesis
Organism: Anaerostipes caccae (metagenomic species pangenome msp_0200)
7 reactions.
The model file names no subsystems; reactions are grouped by the subsystem or pathway that their identifiers have in BiGG, VMH, KEGG or MetaCyc, so a group may be only a fragment of its pathway.

- ATP + D-Glucose → ADP + D-glucose-6-phosphate in the cytosol. ATP:D-glucose 6-phosphotransferase (EC 2.7.1.1, 2.7.1.2), no gene assigned.
- NADH + H+ + 2-Inosose → NAD + L-Inositol in the cytosol. myo-Inositol:NAD+ 2-oxidoreductase (EC 1.1.1.18), no gene assigned.
- H2O + Inositol 3-phosphate → Phosphate + H+ + L-Inositol in the cytosol. 1D-myo-Inositol 3-phosphate phosphahydrolase (EC 3.1.3.25), no gene assigned.
- Glucose-1-phosphate + TTP ⇌ PPi + dTDPglucose in the cytosol. dTTP:alpha-D-glucose-1-phosphate thymidylyltransferase (EC 2.7.7.24, 2.7.7.33), no gene assigned.
- dTDPglucose → H2O + dTDP-4-oxo-6-deoxy-D-glucose in the cytosol. dTDPglucose 4,6-hydro-lyase (EC 4.2.1.46), no gene assigned.
- dTDP-4-oxo-6-deoxy-D-glucose ⇌ dTDP-4-oxo-L-rhamnose in the cytosol. dTDP-4-dehydro-6-deoxy-D-glucose 3,5-epimerase (EC 5.1.3.13), no gene assigned.
- NADPH + H+ + dTDP-4-oxo-L-rhamnose → NADP + dTDP-rhamnose in the cytosol. dTDP-6-deoxy-L-mannose:NADP+ 4-oxidoreductase (EC 1.1.1.133), no gene assigned.